dTDP-L-daunosamine biosynthesis in an organism or community that the file does not name
Subsystem of C_beijerinckii_13821 (DriesClose/Validation-PaRMMoSaHN), a genome-scale metabolic model of an organism or community that the file does not name. It holds 3 reactions and 6 genes.

1. dTTP:alpha-D-glucose-1-phosphate thymidylyltransferase (rxn01675_c0), EC 2.7.7.24
   Glucose-1-phosphate + TTP ⇌ PPi + dTDPglucose  (cytosol)
   Genes: EGBHEG_04220 or EGBHEG_07315
   KEGG R02328; MetaNetX MNXR99846

2. dTDPglucose 4,6-hydro-lyase (rxn01997_c0), EC 4.2.1.46
   dTDPglucose → H2O + dTDP-4-oxo-6-deoxy-D-glucose  (cytosol)
   Genes: EGBHEG_04205 or EGBHEG_07325
   KEGG R06513; MetaNetX MNXR104761

3. dTDP-4-dehydro-6-deoxy-D-glucose 3,5-epimerase (rxn02000_c0), EC 5.1.3.13
   dTDP-4-oxo-6-deoxy-D-glucose ⇌ dTDP-4-oxo-L-rhamnose  (cytosol)
   Genes: EGBHEG_04215 or EGBHEG_07320
   KEGG R06514; MetaNetX MNXR104759